Sulfolipid Biosynthesis in an organism or community that the file does not name
Subsystem of ModelinRefCondition_4ahmmp (SystemsBioinformatics/cbmpy), a genome-scale metabolic model of an organism or community that the file does not name. It holds 10 reactions.
The model file names no subsystems; reactions are grouped by the subsystem or pathway that their identifiers have in BiGG, VMH, KEGG or MetaCyc, so a group may be only a fragment of its pathway.

reaction | equation | compartment | EC | gene rule | PMID
SQD1: UDP-6-sulfo-6-deoxyglucose sulfohydrolase | H+ + UDPglucose + Sulfite => H2O + UDP-6-sulfoquinovose | cytosol | 3.13.1.1 | - | -
SQD2_182_9_12: sulfoquinovosyltransferase  (n-C18_2) | H2O + 1,2-Diacyl-sn-glycerol (dioctadec-9-12-dienoyl, n-C18_2) + UDP-6-sulfoquinovose => H+ + UDP + Sulfoquinovosyldiacylglycerol (n-C18_2) | cytosol | - | - | -
SQD2_180: sulfoquinovosyltransferase  (n-C18_0) | H2O + 1,2-Diacyl-sn-glycerol (dioctadecanoyl, n-C18_0) + UDP-6-sulfoquinovose => H+ + UDP + Sulfoquinovosyldiacylglycerol (n-C18_0) | cytosol | - | - | -
SQD2_181_9: sulfoquinovosyltransferase  (n-C18_1) | H2O + 1,2-Diacyl-sn-glycerol (dioctadec-9-enoyl, n-C18_1) + UDP-6-sulfoquinovose => H+ + UDP + Sulfoquinovosyldiacylglycerol (n-C18_1) | cytosol | - | - | -
SQD2_184_6_9_12_15: sulfoquinovosyltransferase  (n-C18_4) | H2O + 1,2-Diacyl-sn-glycerol (dioctadec-6-9-12-15-tetraenoyl, n-C18_4) + UDP-6-sulfoquinovose => H+ + UDP + Sulfoquinovosyldiacylglycerol (n-C18_4) | cytosol | - | - | -
SQD2_183_9_12_15: sulfoquinovosyltransferase  (n-C18_3) | H2O + 1,2-Diacyl-sn-glycerol (dioctadec-9-12-15-trienoyl, n-C18_3) + UDP-6-sulfoquinovose => H+ + UDP + Sulfoquinovosyldiacylglycerol (n-C18_3) | cytosol | - | - | -
SQD2_161: sulfoquinovosyltransferase  (n-C16_1) | H2O + 1,2-Diacyl-sn-glycerol (dihexadec-9-enoyl, n-C16_1) + UDP-6-sulfoquinovose => H+ + UDP + Sulfoquinovosyldiacylglycerol (n-C16_1) | cytosol | - | - | -
SQD2_160: sulfoquinovosyltransferase  (n-C16_0) | H2O + 1,2-Diacyl-sn-glycerol (dihexadecanoyl, n-C16_0) + UDP-6-sulfoquinovose => H+ + UDP + Sulfoquinovosyldiacylglycerol (n-C16_0) | cytosol | - | - | -
SQD2_181: sulfoquinovosyltransferase  (n-C18_1) | H2O + 1,2-Diacyl-sn-glycerol (dioctadec-11-enoyl, n-C18_1) + UDP-6-sulfoquinovose => H+ + UDP + Sulfoquinovosyldiacylglycerol (n-C18_1) | cytosol | - | - | -
SQD2_183_6_9_12: sulfoquinovosyltransferase  (n-C18_3) | H2O + 1,2-Diacyl-sn-glycerol (dioctadec-6-9-12-trienoyl, n-C18_3) + UDP-6-sulfoquinovose => H+ + UDP + Sulfoquinovosyldiacylglycerol (n-C18_3) | cytosol | - | - | -